SRR9206047.asm1 (Gibbons-Lab/2021_microbiome_course_data): Alternate Carbon, Levulinate Metabolism
Organism: an organism or community that the file does not name
7 reactions and 2 genes.
The model file names no subsystems; reactions are grouped by the subsystem or pathway that their identifiers have in BiGG, VMH, KEGG or MetaCyc, so a group may be only a fragment of its pathway.

reaction | equation | compartment | EC | gene rule | PMID
LEVUACOAL: Levulinate CoA ligase | 4 Oxopentanoate + ATP + Coenzyme A => 4 Oxopentanoyl CoA + AMP + Diphosphate | cytosol | - | k141_151_23 | -
4OXPTCOADHx: 4 Oxopentanoyl CoA 4 dehydrogenase (NAD) | 4 Oxopentanoyl CoA + H+ + Nicotinamide adenine dinucleotide - reduced => 4 Hydroxypentanoyl CoA + Nicotinamide adenine dinucleotide | cytosol | - | k141_68_77 | -
4HPTNCOAK: 4 Hydroxypentanoyl CoA kinase | 4 Hydroxypentanoyl CoA + ATP => 4 Phosphooxypentanoyl CoA + ADP + H+ | cytosol | - | - | -
4POPCOAM: 4 (Phosphooxy pentanoyl CoA mutase | 4 Phosphooxypentanoyl CoA => 3 Pentenoyl CoA + Phosphate | cytosol | - | - | -
4POPCOAM2: 4 (Phosphooxy pentanoyl CoA mutase | 3 Pentenoyl CoA <=> 2 Pentenoyl CoA | cytosol | - | - | -
4POPCOAM3: 4 (Phosphooxy pentanoyl CoA mutase | 2 Pentenoyl CoA + H2O => 3-Hydroxypentoyl-CoA | cytosol | - | - | -
4OXPTCOADHy: 4 Oxopentanoyl CoA 4 dehydrogenase (NADP) | 4 Oxopentanoyl CoA + H+ + Nicotinamide adenine dinucleotide phosphate - reduced => 4 Hydroxypentanoyl CoA + Nicotinamide adenine dinucleotide phosphate | cytosol | - | k141_68_77 | -

Genes: k141_68_77, k141_151_23